One subsystem of Automatic model generated with PRIAM (SantosRAC/UNICAMP_RACSMaster), a genome-scale metabolic model of an organism or community that the file does not name: 5 reactions and 3 genes.
The model file names no subsystems; reactions are grouped by the subsystem or pathway that their identifiers have in BiGG, VMH, KEGG or MetaCyc, so a group may be only a fragment of its pathway.

reaction | equation | compartment | EC | gene rule | PMID
octanoyl-[acp]:protein N6-octanoyltransferase | Octanoyl-[acp] + Apoprotein <-> Protein N6-(octanoyl)lysine + Acyl-carrier protein | UNK_COMP | - | evm_model_KI545865_1_52 | -
lipoyl-[acp]:protein N6-lipoyltransferase | Apoprotein + Lipoyl-[acp] <-> Acyl-carrier protein + Protein N6-(lipoyl)lysine | UNK_COMP | - | evm_model_KI545865_1_52 | -
protein N6-(octanoyl)lysine:sulfur sulfurtransferase | Protein N6-(octanoyl)lysine + 2 S-Adenosyl-L-methionine + 2 Sulfur donor <-> 2 5'-Deoxyadenosine + 2 L-Methionine + Protein N6-(lipoyl)lysine | UNK_COMP | - | evm_model_KI545856_1_164 | -
octanoyl-[acp]:sulfur sulfurtransferase | 2 S-Adenosyl-L-methionine + 2 Sulfur donor + Octanoyl-[acp] <-> 2 5'-Deoxyadenosine + Lipoyl-[acp] + 2 L-Methionine | UNK_COMP | - | evm_model_KI545856_1_164 | -
rxn07585 | Apoprotein + Lipoyl-AMP <-> AMP + Protein N6-(lipoyl)lysine | UNK_COMP | - | evm_model_KI545867_1_51 | -

Genes: evm_model_KI545856_1_164, evm_model_KI545865_1_52, evm_model_KI545867_1_51

Subsystem: Lipoic acid metabolism